OptFlux repository model iCG230: genome-scale metabolic model of an organism that the file does not name

The model has 412 reactions, 405 metabolites and 230 genes. Metabolites by compartment: cytosol 311, extraorganism 94.

Subsystems (reactions, genes):
- Nucleotide Salvage Pathway: 69, 17
- Cofactor and Prosthetic Group Biosynthesis: 60, 43
- Exchange and demand reactions: 47, 0
- Transport, Extracellular: 43, 7
- Cell Envelope Biosynthesis: 21, 18
- Purine and Pyrimidine Biosynthesis: 19, 15
- Tyrosine, Tryptophan, and Phenylalanine Metabolism: 19, 19
- Membrane Lipid Metabolism: 16, 15
- Valine, Leucine, and Isoleucine Metabolism: 15, 11
- Arginine and Proline Metabolism: 13, 12
- Threonine and Lysine Metabolism: 12, 11
- Histidine Metabolism: 10, 9
- Oxidative Phosphorylation: 9, 16
- Glycolysis/Gluconeogenesis: 9, 11
- Methionine Metabolism: 6, 3
- Citric Acid Cycle: 5, 12
- Folate Metabolism: 5, 6
- Pentose Phosphate Pathway: 5, 5
- Reactions with no subsystem: 3, 2
- Cysteine Metabolism: 3, 2
- Unassigned: 3, 2
- Anaplerotic reactions: 3, 3
- Glycine and Serine Metabolism: 3, 3
- Alanine and Aspartate Metabolism: 2, 1
- Glutamate metabolism: 2, 2
- Cofactor Metabolism: 2, 2
- Fructose and Mannose Metabolism: 2, 2
- Putative Transporters: 1, 0
- Urea cycle/amino group metabolism: 1, 1
- Alternate Carbon Metabolism: 1, 1
- Transport: 1, 0
- Nucleotide Sugar Metabolism: 1, 0
- Thiamine Metabolism: 1, 1

Biomass reaction BiomassPam: 0.488 L-Alanine_C3H7NO2 + 0.001 AMP_C10H12N5O7P + 0.281 L-Arginine_C6H15N4O2 + 0.229 L-Asparagine_C4H8N2O3 + 0.229 L-Aspartate_C4H6NO4 + 45.7318 ATP_C10H12N5O13P3 + 6e-06 Coenzyme A_C21H32N7O16P3S + 0.126 CTP_C9H12N3O14P3 + 0.087 L-Cysteine_C3H7NO2S + 0.036 dATP_C10H12N5O12P3 + 0.014 dCTP_C9H12N3O13P3 + 0.014 dGTP_C10H12N5O13P3 + 0.036 dTTP_C10H13N2O14P3 + 1e-05 Flavin adenine dinucleotide oxidized_C27H31N9O15P2 + 0.25 L-Glutamine_C5H10N2O3 + 0.25 L-Glutamate_C5H8NO4 + 0.582 Glycine_C2H5NO2 + 0.203 GTP_C10H12N5O14P3 + 45.5608 H2O_H2O + 0.09 L-Histidine_C6H9N3O2 + 0.276 L-Isoleucine_C6H13NO2 + 0.428 L-Leucine_C6H13NO2 + 0.326 L-Lysine_C6H15N2O2 + 0.146 L-Methionine_C5H11NO2S + 0.00215 Nicotinamide adenine dinucleotide_C21H26N7O14P2 + 5e-05 Nicotinamide adenine dinucleotide - reduced_C21H27N7O14P2 + 0.00013 Nicotinamide adenine dinucleotide phosphate_C21H25N7O17P3 + 0.0004 Nicotinamide adenine dinucleotide phosphate - reduced_C21H26N7O17P3 + 0.001935 Phosphatidylethanolamine (Blattabacterium Periplaneta americana)_C1936H3748N50O400P50 + 0.0276 Peptidoglycan subunit of Blattabacterium Periplaneta americana_C40H62N8O21 + 0.176 L-Phenylalanine_C9H11NO2 + 0.21 L-Proline_C5H9NO2 + 5.2e-05 phosphatidylserine (Blattabacterium Periplaneta americana)_C1986H3698N50O500P50 + 0.035 Putrescine_C4H14N2 + 0.205 L-Serine_C3H7NO3 + 5e-05 5,6,7,8-Tetrahydrofolate + 0.000223 Thiamine diphosphate_C12H16N4O7P2S + 0.241 L-Threonine_C4H9NO3 + 0.054 L-Tryptophan_C11H12N2O2 + 0.131 L-Tyrosine_C9H11NO3 + 0.136 UTP_C9H11N2O15P3 + 0.402 L-Valine_C5H11NO2 => 45.5608 ADP_C10H12N5O10P2 + 45.5603 H+_H + 45.5628 Phosphate_HO4P + 0.7302 Diphosphate_HO7P2